Retinol metabolism in Lactococcus lactis subsp. cremoris A76
Subsystem of Path2Models BMID000000142711, a genome-scale metabolic model of Lactococcus lactis subsp. cremoris A76. It holds 2 reactions and 1 gene.
The model assigns no subsystems; reactions are grouped by the KEGG pathway of their KEGG reaction, so a group may be only a fragment of its pathway. Arrows are two-way because the pipeline did not curate directions.

1. retinol:NAD+ oxidoreductase (MNXR4592_i), EC 1.1.1.1, 1.1.1.105
   H(+) + NADH(2-) + retinal <=> all-trans-retinol + NAD(+)  (intracellular)
   Genes: llh_3100
   KEGG R02124

2. retinol: NADP+ oxidoreductase (MNXR4593_i), EC 1.1.1.-, 1.1.1.105, 1.1.1.300
   H(+) + retinal + NADPH <=> all-trans-retinol + NADP(+)  (intracellular)
   Genes: llh_3100
   KEGG R08379